One subsystem of Path2Models BMID000000141972, a genome-scale metabolic model of Halobacterium salinarum (strain ATCC 29341 / DSM 671 / R1): 18 reactions and 15 genes.
The model assigns no subsystems; reactions are grouped by the KEGG pathway of their KEGG reaction, so a group may be only a fragment of its pathway. Arrows are two-way because the pipeline did not curate directions.

1. 5,10-methylenetetrahydrofolate,NADPH:dUMP C-methyltransferase, EC 2.1.1.148
   H(+) + (6R)-5,10-methylenetetrahydrofolate + dUMP + NADPH <=> dTMP + NADP(+) + (6S)-5,6,7,8-tetrahydrofolate  (intracellular)
   Genes: thyX [OE2898R] or MetaCyc_GJVF_1092_MONOMER
   KEGG R06613

2. 5,10-methylenetetrahydrofolate:NADP+ oxidoreductase, EC 1.5.1.5
   (6R)-5,10-methylenetetrahydrofolate + NADP(+) <=> (6R)-5,10-methenyltetrahydrofolate + NADPH  (intracellular)
   Genes: OE_RS05525 [OE3038F] or MetaCyc_GJVF_1164_MONOMER
   KEGG R01220

3. 5,10-Methenyltetrahydrofolate 5-hydrolase (decyclizing), EC 3.5.4.9, 6.3.4.3
   H2O + (6R)-5,10-methenyltetrahydrofolate <=> H(+) + 10-formyltetrahydrofolate(2-)  (intracellular)
   Genes: OE_RS05525 [OE3038F] or MetaCyc_GJVF_1164_MONOMER
   KEGG R01655

4. 10-Formyltetrahydrofolate:5'-phosphoribosyl-5-amino-4-imidazolecarboxamide formyltransferase, EC 2.1.2.3
   10-formyltetrahydrofolate(2-) + 5-amino-1-(5-phospho-D-ribosyl)imidazole-4-carboxamide(2-) <=> 5-formamido-1-(5-phospho-D-ribosyl)imidazole-4-carboxamide(2-) + (6S)-5,6,7,8-tetrahydrofolate  (intracellular)
   Genes: OE_RS01600 [OE1620R]
   KEGG R04560

5. 5,10-Methylenetetrahydrofolate:glycine hydroxymethyltransferase, EC 2.1.2.1
   (6R)-5,10-methylenetetrahydrofolate + H2O + glycine <=> L-serine + (6S)-5,6,7,8-tetrahydrofolate  (intracellular)
   Genes: glyA [OE3036F] or gcvT [OE3278R] or OE_RS10310 [OE4705R] or MetaCyc_GJVF_1163_MONOMER
   KEGG R00945

6. S-aminomethyldihydrolipoylprotein:(6S)-tetrahydrofolate aminomethyltransferase (ammonia-forming), EC 2.1.2.10
   NH4(+) + dihydrolipoylprotein + (6R)-5,10-methylenetetrahydrofolate <=> (6S)-5,6,7,8-tetrahydrofolate + S(8)-aminomethyldihydrolipoylprotein  (intracellular)
   Genes: gcvT [OE3278R] or OE_RS10310 [OE4705R] or glyA [OE3036F]
   KEGG R04125

7. 10-Formyltetrahydrofolate amidohydrolase, EC 3.5.1.10
   H2O + 10-formyltetrahydrofolate(2-) <=> H(+) + formate + (6S)-5,6,7,8-tetrahydrofolate  (intracellular)
   Genes: OE_RS07540 [OE3735F] or MetaCyc_GJVF_1579_MONOMER
   KEGG R00944

8. Formate:tetrahydrofolate ligase (ADP-forming), EC 3.5.4.9, 6.3.4.3
   ATP + formate + (6S)-5,6,7,8-tetrahydrofolate <=> 10-formyltetrahydrofolate(2-) + ADP + phosphate  (intracellular)
   Genes: OE_RS01600 [OE1620R] or MetaCyc_GJVF_1164_MONOMER
   KEGG R00943

9. 10-Formyltetrahydrofolate:5'-phosphoribosylglycinamide formyltransferase, EC 2.1.2.2
   H(+) + N(2)-formyl-N(1)-(5-phospho-D-ribosyl)glycinamide(2-) + (6S)-5,6,7,8-tetrahydrofolate <=> 10-formyltetrahydrofolate(2-) + N(1)-(5-phospho-D-ribosyl)glycinamide(1-)  (intracellular)
   Genes: OE_RS01600 [OE1620R] or MetaCyc_GJVF_354_MONOMER
   KEGG R04325

10. 5-Formiminotetrahydrofolate:L-glutamate N-formiminotransferase, EC 2.1.2.5, 4.3.1.4
   L-glutamate + 5-formimidoyltetrahydrofolate(2-) <=> N-formimidoyl-L-glutamate(1-) + (6S)-5,6,7,8-tetrahydrofolate  (intracellular)
   Genes: hutG [OE2736F]
   KEGG R02287

11. 5-Methyltetrahydrofolate:L-homocysteine S-methyltransferase, EC 2.1.1.13, 2.1.1.14
   L-methionine zwitterion + (6S)-5,6,7,8-tetrahydrofolate <=> homocysteine zwitterion + 5-methyltetrahydrofolate(2-)  (intracellular)
   Genes: OE_RS04530 [OE2668R]
   KEGG R00946

12. Trimethylsulfonium:tetrahydrofolate N-methyltransferase, EC 2.1.1.19
   H(+) + 5-methyltetrahydrofolate(2-) + dimethyl sulfide <=> trimethylsulfonium + (6S)-5,6,7,8-tetrahydrofolate  (intracellular)
   KEGG R02573

13. 5,10-Methylenetetrahydrofolate:D-alanine 2-hydroxymethyltransferase, EC 2.1.2.7
   D-alanine zwitterion + (6R)-5,10-methylenetetrahydrofolate + H2O <=> 2-methylserine zwitterion + (6S)-5,6,7,8-tetrahydrofolate  (intracellular)
   Genes: glyA [OE3036F] or gcvT [OE3278R] or OE_RS10310 [OE4705R]
   KEGG R01225

14. 5-methyltetrahydrofolate:NAD+ oxidoreductase, EC 1.5.1.20
   H(+) + NADH(2-) + (6R)-5,10-methylenetetrahydrofolate <=> 5-methyltetrahydrofolate(2-) + NAD(+)  (intracellular)
   KEGG R07168

15. 5-methyltetrahydrofolate:ferredoxin oxidoreductase, EC 1.5.7.1
   2 H(+) + 2 reduced ferredoxin + (6R)-5,10-methylenetetrahydrofolate <=> 2 oxidized ferredoxin + 5-methyltetrahydrofolate(2-)  (intracellular)
   KEGG R01217

16. 5,10-methylenetetrahydrofolate:NAD+ oxidoreductase, EC 1.5.1.15, 1.5.1.5
   (6R)-5,10-methylenetetrahydrofolate + NAD(+) <=> NADH(2-) + (6R)-5,10-methenyltetrahydrofolate  (intracellular)
   Genes: OE_RS05525 [OE3038F] or MetaCyc_GJVF_1164_MONOMER
   KEGG R01218

17. 5-Formyltetrahydrofolate cyclo-ligase (ADP-forming), EC 6.3.3.2
   H(+) + ATP + 5-Formyltetrahydrofolate <=> H(+) + (6R)-5,10-methenyltetrahydrofolate + ADP + phosphate  (intracellular)
   Genes: OE_RS07050 [OE3566F]
   KEGG R02301

18. S-Aminomethyldihydrolipoylprotein:(6S)-tetrahydrofolate aminomethyltransferase (ammonia-forming), EC 2.1.2.10
   H2O + (6R)-5,10-methenyltetrahydrofolate <=> H(+) + 5-Formyltetrahydrofolate  (intracellular)
   Genes: gcvT [OE3278R] or OE_RS10310 [OE4705R]
   KEGG R02300

Subsystem: One carbon pool by folate